Organism: Bos taurus
Category: Metabolic

Description:
A triglyceride (TG, triacylglycerol, TAG, or triacylglyceride) is an ester derived from glycerol and three fatty acids. Triglycerides are the main constituents of body fat in humans and other animals, as well as vegetable fat. They are also present in the blood to enable the bidirectional transference of adipose fat and blood glucose from the liver, and are a major component of human skin oils (Wikipedia). De novo biosynthesis of triglycerides is also known as the phosphatidic acid pathway, and it is mainly associated with the liver and adipose tissue. All membrane-localized enzymes are coloured dark green in the image. First, dihydroxyacetone phosphate (or glycerone phosphate) from glycolysis is used by the cytosolic enzyme glycerol-3-phosphate dehydrogenase [NAD(+)] to synthesize sn-glycerol 3-phosphate. Second, the mitochondrial outer membrane enzyme glycerol-3-phosphate acyltransferase esterifies an acyl-group to the sn-1 position of sn-glycerol 3-phosphate to form 1-acyl-sn-glycerol 3-phosphate (lysophosphatidic acid or LPA). The next three steps are localized to the endoplasmic reticulum membrane. The enzyme 1-acyl-sn-glycerol-3-phosphate acyltransferase converts LPA into phosphatidic acid (1,2-diacyl-sn-glycerol 3-phosphate) by esterifying an acyl-group to the sn-2 position of the glycerol backbone. Next, magnesium-dependent phosphatidate phosphatase catalyzes the conversion of phosphatidic acid into diacylglycerol. Last, the enzyme diacylglycerol O-acyltransferase synthesizes triacylglycerol from diacylglycerol and a fatty acyl-CoA.

Proteins:
Glycerol-3-phosphate dehydrogenase [NAD(+)], cytoplasmic (GPD1, Q5EA88); Dihydroxyacetone phosphate acyltransferase (GNPAT, A4IF87); Lipin 1 (LPIN1, E1BPE8); Diacylglycerol O-acyltransferase 1 (DGAT1, Q8MK44); 1-acyl-sn-glycerol-3-phosphate acyltransferase alpha (AGPAT1, Q95JH2)

Metabolites:
Coenzyme A; DG(15:0/18:3(6Z,9Z,12Z)/0:0); Dihydroxyacetone phosphate; Glycerol 3-phosphate; Gondoyl-CoA; Hydrogen Ion; LPA(15:0/0:0); NAD; NADH; PA(15:0/18:3(6Z,9Z,12Z)); Pentadecanoyl-CoA; Phosphate; TG(15:0/18:3(6Z,9Z,12Z)/20:1(11Z)); Water; gamma-Linolenoyl-CoA

Steps:
1. NADH + Dihydroxyacetone phosphate + Hydrogen Ion => NAD + Glycerol 3-phosphate; catalysed by Glycerol-3-phosphate dehydrogenase [NAD(+)], cytoplasmic (GPD1)
2. Pentadecanoyl-CoA + Glycerol 3-phosphate => Coenzyme A + LPA(15:0/0:0); catalysed by Dihydroxyacetone phosphate acyltransferase (GNPAT)
3. Transport: LPA(15:0/0:0) [Mitochondrial Outer Membrane] => LPA(15:0/0:0) [Endoplasmic Reticulum Membrane]
4. LPA(15:0/0:0) + gamma-Linolenoyl-CoA => Coenzyme A + PA(15:0/18:3(6Z,9Z,12Z)); catalysed by 1-acyl-sn-glycerol-3-phosphate acyltransferase alpha (AGPAT1)
5. PA(15:0/18:3(6Z,9Z,12Z)) + Water => DG(15:0/18:3(6Z,9Z,12Z)/0:0) + Phosphate; catalysed by Lipin 1 (LPIN1)
6. DG(15:0/18:3(6Z,9Z,12Z)/0:0) + Gondoyl-CoA => Coenzyme A + TG(15:0/18:3(6Z,9Z,12Z)/20:1(11Z)); catalysed by Diacylglycerol O-acyltransferase 1 (DGAT1)

Linked pathways:
Glycolysis via Dihydroxyacetone phosphate

Pathway: De Novo Triacylglycerol Biosynthesis TG(15:0/18:3(6Z,9Z,12Z)/20:1(11Z)) (SMP0073665, PW074681)